AGORA2 Salmonella enterica subsp enterica serovar Agona str 17 H 06: Lysine metabolism
Organism: Salmonella enterica subsp enterica serovar Agona str 17 H 06
22 reactions and 24 genes.

1. 2-oxodipate:lipoamide 2-oxidoreductase(decarboxylating and acceptor-succinylating)
   2-oxoadipate(2-) + CoA + NAD+ -> CO2 + glutaryl-CoA(5-) + NADH  (cytosol)
   Genes: WP_000972961.1

2. Lysine biosynthesis AAA pathway 2/AcetylCoA to Lysine
   N2-Acetyl-L-aminoadipyl-delta-phosphate + NADPH -> N2-Acetyl-L-aminoadipate semialdehyde + NADP+ + phosphate  (cytosol)
   Genes: SA17_RS11760 or WP_001289141.1 or WP_000799940.1
   MetaNetX MNXR22677

3. N2-(D-1-carboxylethyl)-L-lysine:NADP+ oxidoreductase (L-lysine-forming)
   H2O + Lysopine + NADP+ <-> H+ + L-lysine + NADPH + Pyruvate  (cytosol)
   Genes: SA17_RS18495 or WP_000412193.1

4. Lysine 2,3-aminomutase (EC 5.4.3.2)
   L-lysine <-> (3S)-3,6-Diaminohexanoate  (cytosol)
   Genes: SA17_RS10495
   MetaNetX MNXR3345

5. lysine decarboxylase, EC 4.1.1.18
   H+ + L-lysine -> 1,5-Diaminopentane + CO2  (cytosol)
   Genes: (WP_000978690.1 or WP_001278580.1) or SA17_RS25030 or SA17_RS26785
   MetaNetX MNXR3346

6. Cadaverine aminotranferase
   1,5-Diaminopentane + 2-Oxoglutarate -> L-glutamate + H2O + H+ + Piperideine  (cytosol)

7. 5-aminopentanoate:2-oxoglutarate aminotransferase, EC 2.6.1.48
   5-Aminopentanoate + 2-Oxoglutarate <-> L-glutamate + 5-Oxopentanoate  (cytosol)
   MetaNetX MNXR30727

8. succinyldiaminopimelate transaminase, EC 2.6.1.17
   2-Oxoglutarate + N-Succinyl-LL-2,6-diaminoheptanedioate <-> L-glutamate + N-Succinyl-2-L-amino-6-oxoheptanedioate  (cytosol)
   Genes: 1265613.3.1300_8.peg
   MetaNetX MNXR32377

9. glutarate-semialdehyde:NAD+ oxidoreductase, EC 1.2.1.20
   H2O + NAD+ + 5-Oxopentanoate <-> Glutarate + 2 H+ + NADH  (cytosol)
   MetaNetX MNXR4009

10. glutaryl-CoA synthetase, EC 6.2.1.6
   ATP + CoA + Glutarate -> ADP + glutaryl-CoA(5-) + phosphate  (cytosol)

11. Piperideine dehydrogenase, EC 1.5.1
   2 H2O + NAD+ + Piperideine -> 5-Aminopentanoate + H+ + NADH  (cytosol)

12. Lysine racemase
   L-lysine <-> D-lysine  (cytosol)
   Genes: SA17_RS14015 or SA17_RS25745

13. D-2,6-Diaminohexanoic acid 5,6-aminomutase
   D-lysine <-> 2,5-Diaminohexanoate  (cytosol)
   Genes: WP_000045270.1

14. 4-hydroxy-tetrahydrodipicolinate synthase
   L-Aspartate 4-semialdehyde + Pyruvate <-> 4-hydroxy-tetrahydrodipicolinate + H2O + H+  (cytosol)
   Genes: 1265613.3.1338.peg

15. 4-hydroxy-tetrahydrodipicolinate reductase
   4-hydroxy-tetrahydrodipicolinate + H+ + NADH <-> H2O + NAD+ + 2,3,4,5-Tetrahydrodipicolinate  (cytosol)
   Genes: 1265613.3.4477.peg

16. tetrahydrodipicolinate succinylase, EC 2.3.1.117
   H2O + Succinyl-CoA + 2,3,4,5-Tetrahydrodipicolinate -> CoA + N-Succinyl-2-L-amino-6-oxoheptanedioate  (cytosol)
   Genes: 1265613.3.4451.peg
   MetaNetX MNXR5036

17. N-acetyl-L,L-diaminopimelate deacetylase, EC 3.5.1.47
   H2O + N6-Acetyl-LL-2,6-diaminoheptanedioate <-> LL-2,6-Diaminoheptanedioate + Acetate  (cytosol)
   Genes: 1265613.3.4161_17.peg
   MetaNetX MNXR6536

18. diaminopimelate epimerase, EC 5.1.1.7
   LL-2,6-Diaminoheptanedioate <-> meso-2,6-Diaminoheptanedioate  (cytosol)
   Genes: WP_001160671.1 or SA17_RS25580
   MetaNetX MNXR1432

19. diaminopimelate decarboxylase, EC 4.1.1.20
   meso-2,6-Diaminoheptanedioate + H+ -> CO2 + L-lysine  (cytosol)
   Genes: 1265613.3.3268_21.peg
   MetaNetX MNXR1430

20. HMR 6975, EC 2.1.1.43
   S-Adenosyl-L-methionine + Peptidyl-L-lysine -> Protein N6-Methyl-L-Lysine + S-Adenosyl-L-homocysteine  (cytosol)
   Genes: SA17_RS13530
   Rhea 51739; KEGG R03875

21. S-Adenosyl-L-Methionine:Cytochrome-C-L-Lysine N6-Methyltransferase, EC 2.1.1.43
   Protein N6-Methyl-L-Lysine + S-Adenosyl-L-methionine -> Protein N6,N6-dimethyl-L-lysine + S-Adenosyl-L-homocysteine  (cytosol)
   Genes: SA17_RS13530
   Rhea 54199; KEGG R04866

22. succinyl-diaminopimelate desuccinylase, EC 3.5.1.18
   H2O + N-Succinyl-LL-2,6-diaminoheptanedioate -> LL-2,6-Diaminoheptanedioate + Succinate  (cytosol)
   Genes: 1265613.3.1344.peg
   MetaNetX MNXR4792